1432052.0 (lanl/friendlyNets): Carbon fixation in photosynthetic organisms
Organism: Eisenbergiella tayi
3 reactions and 11 genes.
The model file names no subsystems; reactions are grouped by the subsystem or pathway that their identifiers have in BiGG, VMH, KEGG or MetaCyc, so a group may be only a fragment of its pathway.

1. Sedoheptulose 1,7-bisphosphate D-glyceraldehyde-3-phosphate-lyase (rxn01334_c0), EC 4.1.2.-, 4.1.2.13
   Sedoheptulose 1,7-bisphosphate <-> D-Erythrose4-phosphate + Glycerone-phosphate  (cytosol)
   Genes: WP_069409245.1 or WP_069408672.1 or BLA28_RS01350 [WP_069155737.1] or fba [WP_009251554.1] or WP_069423657.1

2. D-Fructose 6-phosphate:D-glyceraldehyde-3-phosphate glycolaldehyde transferase (rxn00785_c0), EC 2.2.1.1
   D-fructose-6-phosphate + Glyceraldehyde3-phosphate <-> D-Xylulose5-phosphate + D-Erythrose4-phosphate  (cytosol)
   Genes: BLA28_RS08660 [WP_009254805.1] or WP_069151195.1 or WP_069411207.1 or BLA28_RS01825 [WP_025485588.1] or WP_069151194.1 or WP_069155040.1

3. D-fructose-6-phosphate D-erythrose-4-phosphate-lyase (adding phosphate, acetyl-phosphate-forming) (rxn15060_c0), EC 4.1.2.22
   Phosphate + 6-O-phosphonato-beta-D-fructofuranose -> H2O + Acetylphosphate + D-Erythrose4-phosphate  (cytosol)